A KEGG organism pathway
Organism: Corynebacterium diphtheriae BH8 (Prokaryotes > Bacteria > Actinomycetota > Corynebacterium)
Genes are placed on KEGG's reference pathway by orthology. The organism may not use every step.

[Reactions]
  L-Tyrosine <=> 3-(4-Hydroxyphenyl)pyruvate. L-Tyrosine + 2-Oxoglutarate <=> 3-(4-Hydroxyphenyl)pyruvate + L-Glutamate (R00734, EC 2.6.1.9). Catalysed by histidinol-phosphate aminotransferase: CDBH8_0180, hisC (CDBH8_1552), CDBH8_1655.
  Succinate semialdehyde => Succinate. Succinate semialdehyde + NAD+ + H2O <=> Succinate + NADH + H+ (R00713, EC 1.2.1.16). Catalysed by succinate-semialdehyde dehydrogenase / glutarate-semialdehyde dehydrogenase: CDBH8_0790, CDBH8_2326.
  Succinate semialdehyde => Succinate. Succinate semialdehyde + NADP+ + H2O <=> Succinate + NADPH + H+ (R00714, EC 1.2.1.16, 1.2.1.79). Catalysed by succinate-semialdehyde dehydrogenase / glutarate-semialdehyde dehydrogenase: CDBH8_0790, CDBH8_2326.
  3,4-Dihydroxyphenylethyleneglycol <=> 3,4-Dihydroxymandelaldehyde. 3,4-Dihydroxyphenylethyleneglycol + NAD+ <=> 3,4-Dihydroxymandelaldehyde + NADH + H+ (R04880, EC 1.1.1.1). Catalysed by alcohol dehydrogenase, propanol-preferring: adhA (CDBH8_2075).

Name of this pathway: Tyrosine metabolism - Corynebacterium diphtheriae BH8
KEGG pathway cdb00350
Class: Metabolism > Amino acid metabolism
